Amino acids and related molecules in Kurthia senegalensis type strain JC8E
Subsystem of EMBL GEMs Kurthia senegalensis type strain JC8E, a genome-scale metabolic model of Kurthia senegalensis type strain JC8E. It holds 19 reactions and 16 genes.
The model file names no subsystems; reactions are grouped by the subsystem or pathway that their identifiers have in BiGG, VMH, KEGG or MetaCyc, so a group may be only a fragment of its pathway.

1. Tetrahydrodipicolinate acetyltransferase, EC 2.3.1.-, 2.3.1.89
   Acetyl-CoA + H2O + 2,3,4,5-Tetrahydrodipicolinate -> CoA + N Acetyl L 2 amino 6 oxopimelate  (cytosol)
   Genes: WP_010301918.1

2. Acetyl L L diaminopimelate aminotransferase
   L-Glutamate + N Acetyl L 2 amino 6 oxopimelate -> 2-Oxoglutarate + N6 Acetyl LL 2 6 diaminopimelate  (cytosol)
   Genes: WP_010302362.1

3. N6 acetyl LL 2 6 diaminoheptanedioate amidohydrolase
   H2O + N6 Acetyl LL 2 6 diaminopimelate <-> LL-2,6-Diaminoheptanedioate + Acetate  (cytosol)
   Genes: WP_010301915.1

4. Ornithine transaminase, EC 2.6.1.13
   2-Oxoglutarate + L Ornithine -> L-Glutamate + L-Glutamate 5-semialdehyde  (cytosol)
   Genes: WP_010305874.1

5. Histidinol phosphate transaminase, EC 2.6.1.9
   L-Glutamate + 3-(Imidazol-4-yl)-2-oxopropyl phosphate -> 2-Oxoglutarate + H+ + L-Histidinol phosphate  (cytosol)
   Genes: WP_010301081.1 or WP_010306880.1

6. Ornithine transacetylase, EC 2.3.1.35
   N2-Acetyl-L-ornithine + L-Glutamate <-> N-Acetyl-L-glutamate + L Ornithine  (cytosol)
   Genes: WP_010300695.1

7. Ornithine carbamoyltransferase, EC 2.1.3.3
   Carbamoyl phosphate + L Ornithine <-> L-Citrulline + H+ + Phosphate  (cytosol)
   Genes: WP_010303713.1

8. Dihydroxy acid dehydratase  2 3 dihydroxy 3 methylpentanoate
   (R)-2,3-Dihydroxy-3-methylpentanoate -> H2O + R 2 Oxo 3 methylpentanoate  (cytosol)
   Genes: WP_010300559.1

9. Isoleucine dehydrogenase, EC 1.4.1.20, 1.4.1.9
   H2O + L-Isoleucine + NAD+ <-> H+ + NADH + Ammonium + R 2 Oxo 3 methylpentanoate  (cytosol)

10. Imidazole glycerol 3 phosphate synthase, EC 2.4.2.-, 4.1.3.-, 4.3.2.
   L-Glutamine + 5-[(5-phospho-1-deoxyribulos-1-ylamino)methylideneamino]-1-(5-phosphoribosyl)imidazole-4-carboxamide -> 5-Amino-1-(5-Phospho-D-ribosyl)imidazole-4-carboxamide + D-erythro-1-(Imidazol-4-yl)glycerol 3-phosphate + L-Glutamate + 2 H+  (cytosol)
   Genes: WP_010306873.1

11. Imidazoleglycerol phosphate dehydratase, EC 4.2.1.19
   D-erythro-1-(Imidazol-4-yl)glycerol 3-phosphate + H+ -> H2O + 3-(Imidazol-4-yl)-2-oxopropyl phosphate  (cytosol)
   Genes: WP_010306884.1

12. Imidazolonepropionase, EC 3.5.2, 3.5.2.7
   H2O + 4-Imidazolone-5-propanoate -> N-Formimidoyl-L-glutamate  (cytosol)
   Genes: WP_010305988.1

13. Methylmalonate semialdehyde dehydrogenase  acylating
   CoA + NAD+ + S Methylmalonate semialdehyde -> CO2 + NADH + Propanoyl-CoA  (cytosol)

14. Phosphoribosyl AMP cyclohydrolase, EC 3.5.4.19
   H+ + H2O + 1-(5-Phosphoribosyl)-AMP -> 1-(5-Phosphoribosyl)-5-[(5-phosphoribosylamino)methylideneamino]imidazole-4-carboxamide  (cytosol)
   Genes: WP_010306870.1

15. O succinylhomoserine lyase  methanethiol, EC 4.2.99.9
   O-Succinyl-L-homoserine + Methanethiol -> H+ + L-Methionine + Succinate  (cytosol)
   Genes: WP_026022478.1

16. L methionine R oxide  H2O2
   Hydrogen peroxide + L-Methionine -> H2O + L methionine R oxide  (cytosol)
   Genes: WP_010300881.1

17. L methionine R oxide reductase  trdrd
   Reduced thioredoxin + L methionine R oxide -> H2O + L-Methionine + Oxidized thioredoxin  (cytosol)
   Genes: WP_010300881.1

18. L methionine S oxide reductase  H2O2
   Hydrogen peroxide + L-Methionine -> H2O + L Methionine S oxide  (cytosol)
   Genes: WP_010300885.1

19. L methionine S oxide reductase  trdrd, EC 1.8.4.13, 1.8.4.14
   Reduced thioredoxin + L Methionine S oxide -> H2O + L-Methionine + Oxidized thioredoxin  (cytosol)
   Genes: WP_010300885.1

Genes: WP_010301915.1, WP_010301918.1, WP_010302362.1, WP_010300559.1, WP_010301081.1, WP_010306880.1, WP_010306873.1, WP_010306884.1, WP_010305988.1, WP_010300881.1, WP_010300885.1, WP_010303713.1, WP_010305874.1, WP_010300695.1, WP_010306870.1, WP_026022478.1